4-amino-2-methyl-5-diphosphomethylpyrimidine biosynthesis in an organism or community that the file does not name
Subsystem of GCA_009680455.1 (dienerlab/2026_strain_course), a genome-scale metabolic model of an organism or community that the file does not name. It holds 3 reactions and 2 genes.

reaction | equation | compartment | EC | gene rule | PMID
4-amino-2-methyl-5-phosphomethylpyrimidine synthetase | H2O + NAD + AIR => 4 H+ + NADH + 2 Formate + 4-Amino-5-phosphomethyl-2-methylpyrimidine | cytosol | 4.1.99.17 | WKRD01000002_1_142 | -
ATP:4-amino-2-methyl-5-phosphomethylpyrimidine phosphotransferase | H+ + ATP + 4-Amino-5-phosphomethyl-2-methylpyrimidine <=> ADP + 4-Amino-2-methyl-5-diphosphomethylpyrimidine | cytosol | 2.7.4.7 | WKRD01000002_1_263 | -
thiC (gene name) | S-Adenosyl-L-methionine + AIR => 2 H+ + L-Methionine + Formate + 4-Amino-5-phosphomethyl-2-methylpyrimidine + 5'-Deoxyadenosine + CO | cytosol | 4.1.99.17 | WKRD01000002_1_142 | -